Glycerophospholipid metabolism in an organism or community that the file does not name
Subsystem of Bproducta.tcds.top4.gramPosN.cim8.manual (NoraBeier/cAAMsGEMs_of_SIHUMIx), a genome-scale metabolic model of an organism or community that the file does not name. It holds 91 reactions and 15 genes.
The model file names no subsystems; reactions are grouped by the subsystem or pathway that their identifiers have in BiGG, VMH, KEGG or MetaCyc, so a group may be only a fragment of its pathway.

reaction | equation | compartment | EC | gene rule | PMID
2-acyl-glycerophospho-glycerol acyltransferase (n-C14:0) | 2-Acyl-sn-glycero-3-phosphoglycerol (n-C14:0) + ATP + Tetradecanoate (n-C14:0) -> AMP + Phosphatidylglycerol (ditetradecanoyl, n-C14:0) + Diphosphate | cytosol | - | - | -
Acyl-(acyl carrier protein):phosphate acyltransferase (C14:1) | H+ + Phosphate + Cis-tetradec-7-enoyl-[acyl-carrier protein] (n-C14:1) -> Acyl carrier protein + Tetradecanoyl-phosphate (n-C14:1) | cytosol | - | lcl_CP039126_1_prot_QMW77707_1_1757 | -
Acylphosphatase (C14:1) | H2O + Tetradecanoyl-phosphate (n-C14:1) -> 2 H+ + Phosphate + Tetradecenoate (n-C14:1) | cytosol | - | - | -
2-acyl-glycerophospho-ethanolamine acyltransferase (n-C14:1) | 2-Acyl-sn-glycero-3-phosphoethanolamine (n-C14:1) + ATP + Tetradecenoate (n-C14:1) -> AMP + Phosphatidylethanolamine (ditetradec-7-enoyl, n-C14:1) + Diphosphate | cytosol | - | - | -
2-acyl-glycerophospho-glycerol acyltransferase (n-C14:1) | 2-Acyl-sn-glycero-3-phosphoglycerol (n-C14:1) + ATP + Tetradecenoate (n-C14:1) -> AMP + Phosphatidylglycerol (ditetradec-7-enoyl, n-C14:1) + Diphosphate | cytosol | - | - | -
Acyl-(acyl carrier protein):phosphate acyltransferase (C16:0) | H+ + Palmitoyl-ACP (n-C16:0ACP) + Phosphate -> Acyl carrier protein + Hexadecanoyl-phosphate (n-C16:0) | cytosol | - | lcl_CP039126_1_prot_QMW77707_1_1757 | -
Acylphosphatase (C16:0) | H2O + Hexadecanoyl-phosphate (n-C16:0) -> 2 H+ + Hexadecanoate (n-C16:0) + Phosphate | cytosol | - | - | -
Cardiolipin synthase (n-C16:0) | 2 Phosphatidylglycerol (dihexadecanoyl, n-C16:0) <-> Cardiolipin (tetrahexadecanoyl, n-C16:0) + Glycerol | cytosol | - | lcl_CP039126_1_prot_QMW78151_1_2245 | -
CLS | CDP-1,2-dihexadecanoylglycerol + Phosphatidylglycerol (dihexadecanoyl, n-C16:0) <-> Cardiolipin (tetrahexadecanoyl, n-C16:0) + CMP + H+ | cytosol | - | - | -
Diacylglycerol kinase (n-C12:0) | 1,2-Diacyl-sn-glycerol (didodecanoyl, n-C12:0) + ATP -> ADP + H+ + 1,2-didodecanoyl-sn-glycerol 3-phosphate | cytosol | - | - | -
CDP-diacylglycerol synthetase (n-C12:0) | CTP + H+ + 1,2-didodecanoyl-sn-glycerol 3-phosphate -> CDP-1,2-didodecanoylglycerol + Diphosphate | cytosol | 2.7.7.41 | - | -
Phosphatidylglycerol synthase (n-C12:0) | CDP-1,2-didodecanoylglycerol + Glycerol 3-phosphate -> CMP + H+ + Phosphatidylglycerophosphate (didodecanoyl, n-C12:0) | cytosol | 2.7.8.5 | lcl_CP039126_1_prot_QMW78636_1_2791 | -
Phosphatidylglycerol phosphate phosphatase (n-C14:0) | H2O + Phosphatidylglycerophosphate (didodecanoyl, n-C12:0) -> Phosphatidylglycerol (didodecanoyl, n-C12:0) + Phosphate | cytosol | 3.1.3.27 | - | -
Phosphatidylserine syntase (n-C12:0) | CDP-1,2-didodecanoylglycerol + L-Serine -> CMP + H+ + Phosphatidylserine (didodecanoyl, n-C12:0) | cytosol | 2.7.8.8 | lcl_CP039126_1_prot_QMW77604_1_1646 | -
Phosphatidylserine decarboxylase (n-C12:0) | H+ + Phosphatidylserine (didodecanoyl, n-C12:0) -> CO2 + Phosphatidylethanolamine (didodecanoyl, n-C12:0) | cytosol | 4.1.1.65 | lcl_CP039126_1_prot_QMW77605_1_1647 | -
Diacylglycerol kinase (n-C16:0) | 1,2-Diacyl-sn-glycerol (dihexadecanoyl, n-C16:0) + ATP -> ADP + H+ + 1,2-dihexadecanoyl-sn-glycerol 3-phosphate | cytosol | 2.7.1.107 | lcl_CP039126_1_prot_QMW80273_1_4609 | -
CDP-diacylglycerol synthetase (n-C16:0) | CTP + H+ + 1,2-dihexadecanoyl-sn-glycerol 3-phosphate -> CDP-1,2-dihexadecanoylglycerol + Diphosphate | cytosol | 2.7.7.41 | - | -
Phosphatidylglycerol synthase (n-C16:0) | CDP-1,2-dihexadecanoylglycerol + Glycerol 3-phosphate -> CMP + H+ + Phosphatidylglycerophosphate (dihexadecanoyl, n-C16:0) | cytosol | 2.7.8.5 | lcl_CP039126_1_prot_QMW78636_1_2791 or lcl_CP039126_1_prot_QMW78696_1_2856 | -
Phosphatidylserine syntase (n-C16:0) | CDP-1,2-dihexadecanoylglycerol + L-Serine -> CMP + H+ + Phosphatidylserine (dihexadecanoyl, n-C16:0) | cytosol | 2.7.8.8 | lcl_CP039126_1_prot_QMW77604_1_1646 | -
Phosphatidylserine decarboxylase (n-C16:0) | H+ + Phosphatidylserine (dihexadecanoyl, n-C16:0) -> CO2 + Phosphatidylethanolamine (dihexadecanoyl, n-C16:0) | cytosol | 4.1.1.65 | lcl_CP039126_1_prot_QMW77605_1_1647 | -
Glycerol 3 phosphate dehydrogenase  NAD | Dihydroxyacetone phosphate + H+ + NADH <-> Glycerol 3-phosphate + NAD+ | cytosol | 1.1.1.8, 1.1.1.94 | lcl_CP039126_1_prot_QMW79242_1_3458 | -
Glycerol-3-phosphate acyltransferase (C12:0) | Dodecanoyl-ACP (n-C12:0ACP) + Glycerol 3-phosphate -> 1-dodecanoyl-sn-glycerol 3-phosphate + Acyl carrier protein | cytosol | 2.3.1.15 | lcl_CP039126_1_prot_QMW78027_1_2109 | -
1-tetradecanoyl-sn-glycerol 3-phosphate O-acyltransferase (n-C12:0) | 1-dodecanoyl-sn-glycerol 3-phosphate + Dodecanoyl-ACP (n-C12:0ACP) -> Acyl carrier protein + 1,2-didodecanoyl-sn-glycerol 3-phosphate | cytosol | 2.3.1.51 | - | -
Glycerol-3-phosphate acyltransferase (C16:0) | Glycerol 3-phosphate + Palmitoyl-ACP (n-C16:0ACP) -> 1-hexadecanoyl-sn-glycerol 3-phosphate + Acyl carrier protein | cytosol | 2.3.1.15 | lcl_CP039126_1_prot_QMW78027_1_2109 | -
1-hexadecanoyl-sn-glycerol 3-phosphate O-acyltransferase (n-C16:0) | 1-hexadecanoyl-sn-glycerol 3-phosphate + Palmitoyl-ACP (n-C16:0ACP) -> Acyl carrier protein + 1,2-dihexadecanoyl-sn-glycerol 3-phosphate | cytosol | 2.3.1.51 | - | -
Glycerol-3-phosphate acyltransferase (C16:1) | Glycerol 3-phosphate + Cis-hexadec-9-enoyl-[acyl-carrier protein] (n-C16:1) -> 1-hexadec-9-enoyl-sn-glycerol 3-phosphate + Acyl carrier protein | cytosol | 2.3.1.15 | lcl_CP039126_1_prot_QMW78027_1_2109 | -
1-hexadec-7-enoyl-sn-glycerol 3-phosphate O-acyltransferase (n-C16:1) | 1-hexadec-9-enoyl-sn-glycerol 3-phosphate + Cis-hexadec-9-enoyl-[acyl-carrier protein] (n-C16:1) -> Acyl carrier protein + 1,2-dihexadec-9-enoyl-sn-glycerol 3-phosphate | cytosol | 2.3.1.51 | - | -
CDP-diacylglycerol synthetase (n-C16:1) | CTP + H+ + 1,2-dihexadec-9-enoyl-sn-glycerol 3-phosphate -> CDP-1,2-dihexadec-9-enoylglycerol + Diphosphate | cytosol | 2.7.7.41 | - | -
Phosphatidylglycerol synthase (n-C16:1) | CDP-1,2-dihexadec-9-enoylglycerol + Glycerol 3-phosphate -> CMP + H+ + Phosphatidylglycerophosphate (dihexadec-9-enoyl, n-C16:1) | cytosol | 2.7.8.5 | lcl_CP039126_1_prot_QMW78636_1_2791 | -
Phosphatidylglycerol phosphate phosphatase (n-C16:1) | H2O + Phosphatidylglycerophosphate (dihexadec-9-enoyl, n-C16:1) -> Phosphatidylglycerol (dihexadec-9-enoyl, n-C16:1) + Phosphate | cytosol | 3.1.3.27 | - | -
Phosphatidylserine syntase (n-C16:1) | CDP-1,2-dihexadec-9-enoylglycerol + L-Serine -> CMP + H+ + Phosphatidylserine (dihexadec-9-enoyl, n-C16:1) | cytosol | 2.7.8.8 | lcl_CP039126_1_prot_QMW77604_1_1646 | -
Phosphatidylserine decarboxylase (n-C16:1) | H+ + Phosphatidylserine (dihexadec-9-enoyl, n-C16:1) -> CO2 + Phosphatidylethanolamine (dihexadec-9enoyl, n-C16:1) | cytosol | 4.1.1.65 | lcl_CP039126_1_prot_QMW77605_1_1647 | -
Glycerol-3-phosphate acyltransferase (C18:0) | Glycerol 3-phosphate + Octadecanoyl-ACP (n-C18:0ACP) -> 1-octadecanoyl-sn-glycerol 3-phosphate + Acyl carrier protein | cytosol | 2.3.1.15 | lcl_CP039126_1_prot_QMW78027_1_2109 | -
1-octadecanoyl-sn-glycerol 3-phosphate O-acyltransferase (n-C18:0) | 1-octadecanoyl-sn-glycerol 3-phosphate + Octadecanoyl-ACP (n-C18:0ACP) -> Acyl carrier protein + 1,2-dioctadecanoyl-sn-glycerol 3-phosphate | cytosol | 2.3.1.51 | - | -
CDP-diacylglycerol synthetase (n-C18:0) | CTP + H+ + 1,2-dioctadecanoyl-sn-glycerol 3-phosphate -> CDP-1,2-dioctadecanoylglycerol + Diphosphate | cytosol | 2.7.7.41 | - | -
Phosphatidylglycerol synthase (n-C18:0) | CDP-1,2-dioctadecanoylglycerol + Glycerol 3-phosphate -> CMP + H+ + Phosphatidylglycerophosphate (dioctadecanoyl, n-C18:0) | cytosol | 2.7.8.5 | lcl_CP039126_1_prot_QMW78636_1_2791 | -
Phosphatidylglycerol phosphate phosphatase (n-C18:0) | H2O + Phosphatidylglycerophosphate (dioctadecanoyl, n-C18:0) -> Phosphatidylglycerol (dioctadecanoyl, n-C18:0) + Phosphate | cytosol | 3.1.3.27 | - | -
Phosphatidylserine syntase (n-C18:0) | CDP-1,2-dioctadecanoylglycerol + L-Serine -> CMP + H+ + Phosphatidylserine (dioctadecanoyl, n-C18:0) | cytosol | 2.7.8.8 | lcl_CP039126_1_prot_QMW77604_1_1646 | -
Phosphatidylserine decarboxylase (n-C18:0) | H+ + Phosphatidylserine (dioctadecanoyl, n-C18:0) -> CO2 + Phosphatidylethanolamine (dioctadecanoyl, n-C18:0) | cytosol | 4.1.1.65 | lcl_CP039126_1_prot_QMW77605_1_1647 | -
Glycerol-3-phosphate acyltransferase (C18:1) | Glycerol 3-phosphate + Cis-octadec-11-enoyl-[acyl-carrier protein] (n-C18:1) -> 1-octadec-11-enoyl-sn-glycerol 3-phosphate + Acyl carrier protein | cytosol | 2.3.1.15 | lcl_CP039126_1_prot_QMW78027_1_2109 | -
1-octadec-7-enoyl-sn-glycerol 3-phosphate O-acyltransferase (n-C18:1) | 1-octadec-11-enoyl-sn-glycerol 3-phosphate + Cis-octadec-11-enoyl-[acyl-carrier protein] (n-C18:1) -> Acyl carrier protein + 1,2-dioctadec-11-enoyl-sn-glycerol 3-phosphate | cytosol | 2.3.1.51 | - | -
CDP-diacylglycerol synthetase (n-C18:1) | CTP + H+ + 1,2-dioctadec-11-enoyl-sn-glycerol 3-phosphate -> CDP-1,2-dioctadec-11-enoylglycerol + Diphosphate | cytosol | 2.7.7.41 | - | -
Phosphatidylglycerol synthase (n-C18:1) | CDP-1,2-dioctadec-11-enoylglycerol + Glycerol 3-phosphate -> CMP + H+ + Phosphatidylglycerophosphate (dioctadec-11-enoyl, n-C18:1) | cytosol | 2.7.8.5 | lcl_CP039126_1_prot_QMW78636_1_2791 | -
Phosphatidylglycerol phosphate phosphatase (n-C18:1) | H2O + Phosphatidylglycerophosphate (dioctadec-11-enoyl, n-C18:1) -> Phosphatidylglycerol (dioctadec-11-enoyl, n-C18:1) + Phosphate | cytosol | 3.1.3.27 | - | -
Phosphatidylserine syntase (n-C18:1) | CDP-1,2-dioctadec-11-enoylglycerol + L-Serine -> CMP + H+ + Phosphatidylserine (dioctadec-11-enoyl, n-C18:1) | cytosol | 2.7.8.8 | lcl_CP039126_1_prot_QMW77604_1_1646 | -
Phosphatidylserine decarboxylase (n-C18:1) | H+ + Phosphatidylserine (dioctadec-11-enoyl, n-C18:1) -> CO2 + Phosphatidylethanolamine (dioctadec-11-enoyl, n-C18:1) | cytosol | 4.1.1.65 | lcl_CP039126_1_prot_QMW77605_1_1647 | -
Glycerophosphodiester phosphodiesterase (Glycerophosphocholine) | Sn-Glycero-3-phosphocholine + H2O -> Choline + Glycerol 3-phosphate + H+ | cytosol | 3.1.4.2, 3.1.4.46 | lcl_CP039126_1_prot_QMW77573_1_1613 or lcl_CP039126_1_prot_QMW79235_1_3450 | -
Glycerophosphodiester phosphodiesterase (Glycerophosphoglycerol) | Glycerophosphoglycerol + H2O -> Glycerol 3-phosphate + Glycerol + H+ | cytosol | 3.1.4.46 | lcl_CP039126_1_prot_QMW77573_1_1613 | -
Glycerophosphodiester phosphodiesterase (Glycerophosphoinositol) | Sn-Glycero-3-phospho-1-inositol + H2O -> Glycerol 3-phosphate + H+ + Myo-Inositol | cytosol | 3.1.4.44 | lcl_CP039126_1_prot_QMW77705_1_1755 | -
Lysophospholipase L2 (2-acylglycerophosphoethanolamine, n-C12:0) | 2-Acyl-sn-glycero-3-phosphoethanolamine (n-C12:0) + H2O -> Dodecanoate (n-C12:0) + Sn-Glycero-3-phosphoethanolamine + H+ | cytosol | - | - | -
Glycerophosphodiester phosphodiesterase (Glycerophosphoethanolamine) | Sn-Glycero-3-phosphoethanolamine + H2O -> Ethanolamine + Glycerol 3-phosphate + H+ | cytosol | 3.1.4.2, 3.1.4.46 | lcl_CP039126_1_prot_QMW77573_1_1613 or lcl_CP039126_1_prot_QMW78335_1_2447 | -
Lysophospholipase L2 (2-acylglycerophosphoethanolamine, n-C16:1) | 2-Acyl-sn-glycero-3-phosphoethanolamine (n-C16:1) + H2O -> Sn-Glycero-3-phosphoethanolamine + H+ + Hexadecenoate (n-C16:1) | cytosol | - | - | -
Phosphatidylglycerol phosphate phosphatase (periplasm, n-C14:0) | H2O + Phosphatidylglycerophosphate (didodecanoyl, n-C12:0) -> Phosphatidylglycerol (didodecanoyl, n-C12:0) + Phosphate | periplasm | 3.1.3.27 | - | -
Cardiolipin synthase (periplasmic, n-C12:0) | 2 Phosphatidylglycerol (didodecanoyl, n-C12:0) <-> Cardiolipin (tetradodecanoyl, n-C12:0) + Glycerol | periplasm | - | lcl_CP039126_1_prot_QMW78111_1_2204 | -
Cardiolipin hydrolase (periplasm, n-C12:0) | Cardiolipin (tetradodecanoyl, n-C12:0) + H2O -> H+ + 1,2-didodecanoyl-sn-glycerol 3-phosphate + Phosphatidylglycerol (didodecanoyl, n-C12:0) | periplasm | - | - | -
Phosphatidate phosphatase (periplasmic, n-C12:0) | H2O + 1,2-didodecanoyl-sn-glycerol 3-phosphate -> 1,2-Diacyl-sn-glycerol (didodecanoyl, n-C12:0) + Phosphate | periplasm | - | - | -
Phospholipase A2 (phosphatidylglycerol, n-C12:0) (periplasm) | H2O + Phosphatidylglycerol (didodecanoyl, n-C12:0) -> 1-Acyl-sn-glycero-3-phosphoglycerol (n-C12:0) + Dodecanoate (n-C12:0) + H+ | periplasm | - | - | -
Lysophospholipase L1 (2-acylglycerophosphoglycerol, n-C12:0) (periplasm) | 1-Acyl-sn-glycero-3-phosphoglycerol (n-C12:0) + H2O -> Dodecanoate (n-C12:0) + Glycerophosphoglycerol + H+ | periplasm | - | - | -
Cardiolipin synthase (periplasmic, n-C16:0) | 2 Phosphatidylglycerol (dihexadecanoyl, n-C16:0) <-> Cardiolipin (tetrahexadecanoyl, n-C16:0) + Glycerol | periplasm | - | lcl_CP039126_1_prot_QMW78111_1_2204 | -
Cardiolipin hydrolase (periplasm, n-C16:0) | Cardiolipin (tetrahexadecanoyl, n-C16:0) + H2O -> H+ + 1,2-dihexadecanoyl-sn-glycerol 3-phosphate + Phosphatidylglycerol (dihexadecanoyl, n-C16:0) | periplasm | - | - | -
Phosphatidate phosphatase (periplasmic, n-C16:0) | H2O + 1,2-dihexadecanoyl-sn-glycerol 3-phosphate -> 1,2-Diacyl-sn-glycerol (dihexadecanoyl, n-C16:0) + Phosphate | periplasm | 3.1.3.4 | - | -
Cardiolipin synthase (periplasmic, n-C16:1) | 2 Phosphatidylglycerol (dihexadec-9-enoyl, n-C16:1) <-> Cardiolipin (tetrahexadec-9-enoyl, n-C16:1) + Glycerol | periplasm | - | lcl_CP039126_1_prot_QMW78111_1_2204 | -
Cardiolipin hydrolase (periplasm, n-C16:1) | Cardiolipin (tetrahexadec-9-enoyl, n-C16:1) + H2O -> H+ + 1,2-dihexadec-9-enoyl-sn-glycerol 3-phosphate + Phosphatidylglycerol (dihexadec-9-enoyl, n-C16:1) | periplasm | - | - | -
Phospholipase A2 (phosphatidate, n-C16:1) (periplasm) | H2O + 1,2-dihexadec-9-enoyl-sn-glycerol 3-phosphate -> 1-hexadec-9-enoyl-sn-glycerol 3-phosphate + H+ + Hexadecenoate (n-C16:1) | periplasm | - | - | -
Lysophospholipase L1 (2-acylglycerophosphotidate, n-C16:1) (periplasm) | 1-hexadec-9-enoyl-sn-glycerol 3-phosphate + H2O -> Glycerol 3-phosphate + H+ + Hexadecenoate (n-C16:1) | periplasm | - | - | -
Cardiolipin synthase (periplasmic, n-C18:0) | 2 Phosphatidylglycerol (dioctadecanoyl, n-C18:0) <-> Cardiolipin (tetraoctadecanoyl, n-C18:0) + Glycerol | periplasm | - | lcl_CP039126_1_prot_QMW78111_1_2204 | -
Cardiolipin hydrolase (periplasm, n-C18:0) | Cardiolipin (tetraoctadecanoyl, n-C18:0) + H2O -> H+ + 1,2-dioctadecanoyl-sn-glycerol 3-phosphate + Phosphatidylglycerol (dioctadecanoyl, n-C18:0) | periplasm | - | - | -
Phospholipase A2 (phosphatidate, n-C18:0) (periplasm) | H2O + 1,2-dioctadecanoyl-sn-glycerol 3-phosphate -> 1-octadecanoyl-sn-glycerol 3-phosphate + H+ + Octadecanoate (n-C18:0) | periplasm | 3.1.1.4 | - | -
Lysophospholipase L1 (2-acylglycerophosphotidate, n-C18:0) (periplasm) | 1-octadecanoyl-sn-glycerol 3-phosphate + H2O -> Glycerol 3-phosphate + H+ + Octadecanoate (n-C18:0) | periplasm | 3.1.1.5 | - | -
Phospholipase A2 (phosphatidylglycerol, n-C18:0) (periplasm) | H2O + Phosphatidylglycerol (dioctadecanoyl, n-C18:0) -> 1-Acyl-sn-glycero-3-phosphoglycerol (n-C18:0) + H+ + Octadecanoate (n-C18:0) | periplasm | - | - | -
Lysophospholipase L1 (2-acylglycerophosphoglycerol, n-C18:0) (periplasm) | 1-Acyl-sn-glycero-3-phosphoglycerol (n-C18:0) + H2O -> Glycerophosphoglycerol + H+ + Octadecanoate (n-C18:0) | periplasm | - | - | -
Cardiolipin synthase (periplasmic, n-C18:1) | 2 Phosphatidylglycerol (dioctadec-11-enoyl, n-C18:1) <-> Cardiolipin (tetraoctadec-11-enoyl, n-C18:1) + Glycerol | periplasm | - | lcl_CP039126_1_prot_QMW78111_1_2204 | -
Cardiolipin hydrolase (periplasm, n-C18:1) | Cardiolipin (tetraoctadec-11-enoyl, n-C18:1) + H2O -> H+ + 1,2-dioctadec-11-enoyl-sn-glycerol 3-phosphate + Phosphatidylglycerol (dioctadec-11-enoyl, n-C18:1) | periplasm | - | - | -
Phospholipase A2 (phosphatidate, n-C18:1) (periplasm) | H2O + 1,2-dioctadec-11-enoyl-sn-glycerol 3-phosphate -> 1-octadec-11-enoyl-sn-glycerol 3-phosphate + H+ + Octadecenoate (n-C18:1) | periplasm | - | - | -
Lysophospholipase L1 (2-acylglycerophosphotidate, n-C18:1) (periplasm) | 1-octadec-11-enoyl-sn-glycerol 3-phosphate + H2O -> Glycerol 3-phosphate + H+ + Octadecenoate (n-C18:1) | periplasm | - | - | -
Phosphatidylglycerol phosphate phosphatase (periplasm, n-C16:0) | H2O + Phosphatidylglycerophosphate (dihexadecanoyl, n-C16:0) -> Phosphatidylglycerol (dihexadecanoyl, n-C16:0) + Phosphate | periplasm | 3.1.3.27 | - | -
Phosphatidylglycerol phosphate phosphatase (periplasm, n-C16:1) | H2O + Phosphatidylglycerophosphate (dihexadec-9-enoyl, n-C16:1) -> Phosphatidylglycerol (dihexadec-9-enoyl, n-C16:1) + Phosphate | periplasm | 3.1.3.27 | - | -
Phosphatidylglycerol phosphate phosphatase (periplasm, n-C18:0) | H2O + Phosphatidylglycerophosphate (dioctadecanoyl, n-C18:0) -> Phosphatidylglycerol (dioctadecanoyl, n-C18:0) + Phosphate | periplasm | 3.1.3.27 | - | -
Phosphatidylglycerol phosphate phosphatase (periplasm, n-C18:1) | H2O + Phosphatidylglycerophosphate (dioctadec-11-enoyl, n-C18:1) -> Phosphatidylglycerol (dioctadec-11-enoyl, n-C18:1) + Phosphate | periplasm | 3.1.3.27 | - | -
Phospholipase A1 (phosphatidylethanolamine, n-C12:0) (periplasm) | H2O + Phosphatidylethanolamine (didodecanoyl, n-C12:0) -> 2-Acyl-sn-glycero-3-phosphoethanolamine (n-C12:0) + Dodecanoate (n-C12:0) + H+ | periplasm | - | - | -
Phospholipase A1 (phosphatidylethanolamine, n-C14:1) (periplasm) | H2O + Phosphatidylethanolamine (ditetradec-7-enoyl, n-C14:1) -> 2-Acyl-sn-glycero-3-phosphoethanolamine (n-C14:1) + H+ + Tetradecenoate (n-C14:1) | periplasm | - | - | -
Phospholipase A1 (phosphatidylethanolamine, n-C16:1) (periplasm) | H2O + Phosphatidylethanolamine (dihexadec-9enoyl, n-C16:1) -> 2-Acyl-sn-glycero-3-phosphoethanolamine (n-C16:1) + H+ + Hexadecenoate (n-C16:1) | periplasm | - | - | -
Phospholipase A1 (phosphatidylglycerol, n-C14:0) (periplasm) | H2O + Phosphatidylglycerol (ditetradecanoyl, n-C14:0) -> 2-Acyl-sn-glycero-3-phosphoglycerol (n-C14:0) + H+ + Tetradecanoate (n-C14:0) | periplasm | - | - | -
Phospholipase A1 (phosphatidylglycerol, n-C14:1) (periplasm) | H2O + Phosphatidylglycerol (ditetradec-7-enoyl, n-C14:1) -> 2-Acyl-sn-glycero-3-phosphoglycerol (n-C14:1) + H+ + Tetradecenoate (n-C14:1) | periplasm | - | - | -
Phospholipase A2 (phosphatidylethanolamine, n-C16:0) (periplasm) | H2O + Phosphatidylethanolamine (dihexadecanoyl, n-C16:0) -> 1-Acyl-sn-glycero-3-phosphoethanolamine (n-C16:0) + H+ + Hexadecanoate (n-C16:0) | periplasm | - | - | -
Lysophospholipase L1 (2-acylglycerophosphoethanolamine, n-C16:0) (periplasm) | 1-Acyl-sn-glycero-3-phosphoethanolamine (n-C16:0) + H2O -> Sn-Glycero-3-phosphoethanolamine + H+ + Hexadecanoate (n-C16:0) | periplasm | - | - | -
Phospholipase A2 (phosphatidylethanolamine, n-C18:0) (periplasm) | H2O + Phosphatidylethanolamine (dioctadecanoyl, n-C18:0) -> 1-Acyl-sn-glycero-3-phosphoethanolamine (n-C18:0) + H+ + Octadecanoate (n-C18:0) | periplasm | - | - | -
Lysophospholipase L1 (2-acylglycerophosphoethanolamine, n-C18:0) (periplasm) | 1-Acyl-sn-glycero-3-phosphoethanolamine (n-C18:0) + H2O -> Sn-Glycero-3-phosphoethanolamine + H+ + Octadecanoate (n-C18:0) | periplasm | - | - | -
Phospholipase A2 (phosphatidylethanolamine, n-C18:1) (periplasm) | H2O + Phosphatidylethanolamine (dioctadec-11-enoyl, n-C18:1) -> 1-Acyl-sn-glycero-3-phosphoethanolamine (n-C18:1) + H+ + Octadecenoate (n-C18:1) | periplasm | - | - | -
Lysophospholipase L1 (2-acylglycerophosphoethanolamine, n-C18:1) (periplasm) | 1-Acyl-sn-glycero-3-phosphoethanolamine (n-C18:1) + H2O -> Sn-Glycero-3-phosphoethanolamine + H+ + Octadecenoate (n-C18:1) | periplasm | - | - | -
Sulfite reductase | 5 H+ + 3 NADH + Sulfite -> 3 H2O + Hydrogen sulfide + 3 NAD+ | cytosol | - | lcl_CP039126_1_prot_QMW76939_1_915 | -

Genes: lcl_CP039126_1_prot_QMW77707_1_1757, lcl_CP039126_1_prot_QMW78111_1_2204, lcl_CP039126_1_prot_QMW78151_1_2245, lcl_CP039126_1_prot_QMW80273_1_4609, lcl_CP039126_1_prot_QMW78027_1_2109, lcl_CP039126_1_prot_QMW79242_1_3458, lcl_CP039126_1_prot_QMW77573_1_1613, lcl_CP039126_1_prot_QMW79235_1_3450, lcl_CP039126_1_prot_QMW78335_1_2447, lcl_CP039126_1_prot_QMW77705_1_1755, lcl_CP039126_1_prot_QMW78636_1_2791, lcl_CP039126_1_prot_QMW78696_1_2856, lcl_CP039126_1_prot_QMW77605_1_1647, lcl_CP039126_1_prot_QMW77604_1_1646, lcl_CP039126_1_prot_QMW76939_1_915